One subsystem of 272563.120 (emmamglass/PATHGENN), a genome-scale metabolic model of Clostridioides difficile 630: 4 reactions and 8 genes.
The model file names no subsystems; reactions are grouped by the subsystem or pathway that their identifiers have in BiGG, VMH, KEGG or MetaCyc, so a group may be only a fragment of its pathway.
Gene identifiers with a prefix, such as cdf:CD630_26770, appear to be sequence matches in KEGG and can belong to other species.

1. 3-hydroxy-5-oxohexanoyl-CoA:acetate CoA-transferase, EC 2.8.3.-, 2.8.3.8
   3-Hydroxy-5-oxohexanoate + Acetyl-CoA <-> 3-Hydroxy-5-oxohexanoyl-CoA + Acetate  (cytosol)
   Genes: cdf:CD630_26770 or cdf:CD630_26780

2. Nitrile aminohydrolase, EC 3.5.5.1
   Cyanobenzene + 2 H2O <-> NH3 + Benzoate  (cytosol)
   Genes: lrs:PX52LOC_04805 or cdf:CD630_28420

3. Acylamide aminohydrolase, EC 3.5.1.4
   Benzamide + H2O -> NH3 + Benzoate  (cytosol)
   Genes: vei:Veis_0353 or lagg:B0E33_10030 or fbt:D770_25305

4. 4-Hydroxybenzoate Carboxy-Lyase (Phenol-Forming), EC 4.1.1.61
   4-Hydroxybenzoate + H+ -> Phenol + CO2  (cytosol)
   Genes: din:Selin_2041

Genes: cdf:CD630_26770, cdf:CD630_26780, lrs:PX52LOC_04805, cdf:CD630_28420, vei:Veis_0353, lagg:B0E33_10030, fbt:D770_25305, din:Selin_2041

Subsystem: Aminobenzoate degradation